Path2Models BMID000000141806: Benzoate degradation
Organism: Parachlamydia acanthamoebae (strain UV7)
5 reactions and 5 genes.
The model assigns no subsystems; reactions are grouped by the KEGG pathway of their KEGG reaction, so a group may be only a fragment of its pathway. Arrows are two-way because the pipeline did not curate directions.

1. (S)-3-Hydroxybutanoyl-CoA hydro-lyase, EC 4.2.1.-, 4.2.1.116, 4.2.1.17, 4.2.1.55
   H2O + crotonoyl-CoA(4-) <=> (S)-3-hydroxybutanoyl-CoA(4-)  (intracellular)
   Genes: PUV_07640 or PUV_22460

2. (S)-3-Hydroxybutanoyl-CoA:NADP+ oxidoreductase, EC 1.1.1.157, 1.1.1.35
   H(+) + acetoacetyl-CoA(4-) + NADPH <=> (S)-3-hydroxybutanoyl-CoA(4-) + NADP(+)  (intracellular)
   Genes: PUV_07640

3. Acetyl-CoA:acetyl-CoA C-acetyltransferase, EC 2.3.1.16, 2.3.1.9
   CoA + acetoacetyl-CoA(4-) <=> 2 acetyl-CoA(4-)  (intracellular)
   Genes: PUV_22440

4. Succinyl-CoA:acetyl-CoA C-acyltransferase, EC 2.3.1.-, 2.3.1.16, 2.3.1.174
   CoA + 3-oxoadipyl-CoA(5-) <=> acetyl-CoA(4-) + succinyl-CoA(5-)  (intracellular)
   Genes: PUV_07630

5. 4-Carboxymuconolactone carboxy-lyase, EC 4.1.1.44
   H(+) + 2-(carboxylatomethyl)-5-oxo-2,5-dihydro-2-furoate(2-) <=> CO(2) + 5-oxo-4,5-dihydro-2-furylacetate  (intracellular)
   Genes: PUV_17820

Genes: PUV_07640, PUV_22460, PUV_22440, PUV_17820, PUV_07630